Organism: Mus musculus
Category: Metabolic
Propagated by homology from PW044134

Summary
A triglyceride (TG, triacylglycerol, TAG, or triacylglyceride) is an ester derived from glycerol and three fatty acids. Triglycerides are the main constituents of body fat in humans and other animals, as well as vegetable fat. They are also present in the blood to enable the bidirectional transference of adipose fat and blood glucose from the liver, and are a major component of human skin oils. (Wikipedia) De novo biosynthesis of triglycerides is also known as the phosphatidic acid pathway, and it is mainly associated with the liver and adipose tissue. All membrane-localized enzymes are coloured dark green in the image. First, dihydroxyacetone phosphate (or glycerone phosphate) from glycolysis is used by the cytosolic enzyme glycerol-3-phosphate dehydrogenase [NAD(+)] to synthesize sn-glycerol 3-phosphate. Second, the mitochondrial outer membrane enzyme glycerol-3-phosphate acyltransferase esterifies an acyl-group to the sn-1 position of sn-glycerol 3-phosphate to form 1-acyl-sn-glycerol 3-phosphate (lysophosphatidic acid or LPA). The next three steps are localized to the endoplasmic reticulum membrane. The enzyme 1-acyl-sn-glycerol-3-phosphate acyltransferase converts LPA into phosphatidic acid (1,2-diacyl-sn-glycerol 3-phosphate) by esterifying an acyl-group to the sn-2 position of the glycerol backbone. Next, magnesium-dependent phosphatidate phosphatase catalyzes the conversion of phosphatidic acid into diacylglycerol. Last, the enzyme diacylglycerol O-acyltransferase synthesizes triacylglycerol from diacylglycerol and a fatty acyl-CoA.

Reactions among these elements
1. Dihydroxyacetone phosphate + NADH => Glycerol 3-phosphate + NAD; catalyst: Glycerol-3-phosphate dehydrogenase [NAD(+)], cytoplasmic (Gpd1)
2. Isotetracosanoyl-CoA + Glycerol 3-phosphate => Coenzyme A + LysoPA(i-24:0/0:0); catalyst: Glycerol-3-phosphate acyltransferase (Gpam)
3. LysoPA(i-24:0/0:0) + Isoeicosanoyl-CoA => Coenzyme A + PA(i-24:0/i-20:0); catalyst: 1-Acyl-sn-glycerol-3-phosphate acyltransferase
4. PA(i-24:0/i-20:0) + Water => DG(i-24:0/i-20:0/0:0) + Phosphate; catalyst: Phosphatidate phosphatase
5. DG(i-24:0/i-20:0/0:0) + Isononadecanoyl-CoA => TG(i-24:0/i-20:0/i-19:0) + Coenzyme A; catalyst: Diacylglycerol O-acyltransferase

Proteins
Glycerol-3-phosphate dehydrogenase [NAD(+)], cytoplasmic (Gpd1, P13707)

Metabolites
Coenzyme A; DG(i-24:0/i-20:0/0:0); Dihydroxyacetone phosphate; Glycerol 3-phosphate; Hydrogen Ion; Isoeicosanoyl-CoA; Isononadecanoyl-CoA; Isotetracosanoyl-CoA; LysoPA(i-24:0/0:0); NAD; NADH; PA(i-24:0/i-20:0); Phosphate; TG(i-24:0/i-20:0/i-19:0); Water

Pathway: De Novo Triacylglycerol Biosynthesis TG(i-24:0/i-20:0/i-19:0) (PW151723)